Biosynthesis of nucleotide sugars - Streptomyces sp. 11-1-2
KEGG pathway strq01250
Organism: Streptomyces sp. 11-1-2 (Prokaryotes > Bacteria > Actinomycetota > Streptomyces)
Projected from a reference pathway through KEGG orthologs, so not all of it need apply to this organism.
Only part of this genome's gene assignments is listed here.
Class: Pathway map

## Reactions
dTDP-glucose => dTDP-4-oxo-6-deoxy-D-glucose. dTDP-glucose <=> dTDP-4-oxo-6-deoxy-D-glucose + H2O (R06513, EC 4.2.1.46). Catalysed by dTDP-glucose 4,6-dehydratase: rfbB (CGL27_38945), rfbB (CGL27_42125).
D-Glucose 1-phosphate => UDP-glucose. UTP + D-Glucose 1-phosphate <=> Diphosphate + UDP-glucose (R00289, EC 2.7.7.9). Catalysed by UTP--glucose-1-phosphate uridylyltransferase: galU (CGL27_28825).
alpha-D-Galactose => alpha-D-Galactose 1-phosphate. ATP + alpha-D-Galactose <=> ADP + alpha-D-Galactose 1-phosphate (R01092, EC 2.7.1.6). Catalysed by galactokinase: galK (CGL27_29100).
alpha-D-Glucose 6-phosphate <=> D-Fructose 6-phosphate (R13199, EC 5.3.1.9). Catalysed by glucose-6-phosphate isomerase: CGL27_13570.

## Modules complete in this genome
UDP-Gal biosynthesis, Gal => UDP-Gal (M00554)
